# Phenylalanine, tyrosine and tryptophan biosynthesis - Burkholderia thailandensis MSMB121
KEGG pathway btd00400
Organism: Burkholderia thailandensis MSMB121 (Prokaryotes > Bacteria > Betaproteobacteria > Burkholderia)
Projected from a reference pathway through KEGG orthologs, so not all of it need apply to this organism.
Class: Metabolism > Amino acid metabolism

## Shikimate pathway, phosphoenolpyruvate + erythrose-4P => chorismate (module M00022, complete in this genome)
1) Phosphoenolpyruvate + D-Erythrose 4-phosphate => 2-Dehydro-3-deoxy-D-arabino-heptonate 7-phosphate. Phosphoenolpyruvate + D-Erythrose 4-phosphate + H2O <=> 2-Dehydro-3-deoxy-D-arabino-heptonate 7-phosphate + Orthophosphate (R01826, EC 2.5.1.54). Catalysed by 3-deoxy-7-phosphoheptulonate synthase: BTI_3787, BTI_769.
2) 2-Dehydro-3-deoxy-D-arabino-heptonate 7-phosphate => 3-Dehydroquinate. 2-Dehydro-3-deoxy-D-arabino-heptonate 7-phosphate <=> 3-Dehydroquinate + Orthophosphate (R03083, EC 4.2.3.4). Catalysed by 3-dehydroquinate synthase: aroB (BTI_398).
3) 3-Dehydroquinate <=> 3-Dehydroshikimate. 3-Dehydroquinate <=> 3-Dehydroshikimate + H2O (R03084, EC 4.2.1.10). Catalysed by 3-dehydroquinate dehydratase II: aroQ (BTI_4390), aroQ (BTI_626).
4) 3-Dehydroshikimate <=> Shikimate. Shikimate + NADP+ <=> 3-Dehydroshikimate + NADPH + H+ (R02413, EC 1.1.1.25). Catalysed by shikimate dehydrogenase: aroE (BTI_632).
5) Shikimate => Shikimate 3-phosphate. ATP + Shikimate <=> ADP + Shikimate 3-phosphate (R02412, EC 2.7.1.71). Catalysed by shikimate kinase: BTI_397.
6) Shikimate 3-phosphate <=> 5-O-(1-Carboxyvinyl)-3-phosphoshikimate. Phosphoenolpyruvate + Shikimate 3-phosphate <=> Orthophosphate + 5-O-(1-Carboxyvinyl)-3-phosphoshikimate (R03460, EC 2.5.1.19). Catalysed by 3-phosphoshikimate 1-carboxyvinyltransferase: aroA (BTI_1108), BTI_3051, BTI_3104, aroA (BTI_3105).
7) 5-O-(1-Carboxyvinyl)-3-phosphoshikimate => Chorismate. 5-O-(1-Carboxyvinyl)-3-phosphoshikimate <=> Chorismate + Orthophosphate (R01714, EC 4.2.3.5). Catalysed by chorismate synthase: aroC (BTI_2355).

## Tryptophan biosynthesis, chorismate => tryptophan (module M00023, complete in this genome)
1) Chorismate => Anthranilate. Chorismate + Ammonia <=> Anthranilate + Pyruvate + H2O (R00985, EC 4.1.3.27). Catalysed by anthranilate synthase component I: trpE (BTI_550); anthranilate synthase component II: BTI_549. Alternatively: Chorismate + L-Glutamine <=> Anthranilate + Pyruvate + L-Glutamate (R00986, EC 4.1.3.27). Catalysed by anthranilate synthase component I: trpE; anthranilate synthase component II: BTI_549.
2) Anthranilate <=> N-(5-Phospho-D-ribosyl)anthranilate. N-(5-Phospho-D-ribosyl)anthranilate + Diphosphate <=> Anthranilate + 5-Phospho-alpha-D-ribose 1-diphosphate (R01073, EC 2.4.2.18). Catalysed by anthranilate phosphoribosyltransferase: trpD (BTI_548).
3) N-(5-Phospho-D-ribosyl)anthranilate <=> 1-(2-Carboxyphenylamino)-1-deoxy-D-ribulose 5-phosphate (R03509, EC 5.3.1.24). Catalysed by phosphoribosylanthranilate isomerase: BTI_4212.
4) 1-(2-Carboxyphenylamino)-1-deoxy-D-ribulose 5-phosphate <=> Indoleglycerol phosphate. 1-(2-Carboxyphenylamino)-1-deoxy-D-ribulose 5-phosphate <=> Indoleglycerol phosphate + CO2 + H2O (R03508, EC 4.1.1.48). Catalysed by indole-3-glycerol phosphate synthase: BTI_4269, BTI_547.
5) Indoleglycerol phosphate <=> L-Tryptophan. L-Serine + Indoleglycerol phosphate <=> L-Tryptophan + D-Glyceraldehyde 3-phosphate + H2O (R02722, EC 4.2.1.20). Catalysed by tryptophan synthase alpha chain: trpA (BTI_4209); tryptophan synthase beta chain: trpB (BTI_4211).

## Phenylalanine biosynthesis, chorismate => phenylpyruvate => phenylalanine (module M00024, complete in this genome)
1) Chorismate <=> Prephenate (R01715, EC 5.4.99.5). Catalysed by chorismate mutase: BTI_1053; chorismate mutase / prephenate dehydratase: pheA (BTI_1107).
2) Prephenate => Phenylpyruvate. Prephenate <=> Phenylpyruvate + H2O + CO2 (R01373, EC 4.2.1.51, 4.2.1.91). Catalysed by cyclohexadienyl dehydratase: pheC (BTI_167); chorismate mutase / prephenate dehydratase: pheA.
3) Phenylpyruvate <=> L-Phenylalanine. L-Phenylalanine + 2-Oxoglutarate <=> Phenylpyruvate + L-Glutamate (R00694, EC 2.6.1.57, 2.6.1.9). Catalysed by histidinol-phosphate aminotransferase: hisC (BTI_3230), hisC (BTI_432); aromatic-amino-acid transaminase: BTI_4367, tyrB (BTI_5618).

## Further reactions
3-(4-Hydroxyphenyl)pyruvate <=> L-Tyrosine. L-Tyrosine + 2-Oxoglutarate <=> 3-(4-Hydroxyphenyl)pyruvate + L-Glutamate (R00734, EC 2.6.1.57, 2.6.1.9). Catalysed by histidinol-phosphate aminotransferase: hisC; aromatic-amino-acid transaminase: BTI_4367, tyrB.
Prephenate => L-Arogenate. Oxaloacetate + L-Arogenate <=> L-Aspartate + Prephenate (R01731, EC 2.6.1.57). Catalysed by aromatic-amino-acid transaminase: BTI_4367, tyrB.
L-Arogenate => L-Phenylalanine. L-Arogenate <=> L-Phenylalanine + H2O + CO2 (R00691, EC 4.2.1.51, 4.2.1.91). Catalysed by cyclohexadienyl dehydratase: pheC; chorismate mutase / prephenate dehydratase: pheA.
3-Dehydroshikimate => 3,4-Dihydroxybenzoate. 3-Dehydroshikimate <=> 3,4-Dihydroxybenzoate + H2O (R01627, EC 4.2.1.118). Catalysed by 3-dehydroshikimate dehydratase: BTI_4391.
Shikimate <=> 3-Dehydroshikimate. Shikimate + NAD+ <=> 3-Dehydroshikimate + NADH + H+ (R06847, EC 1.1.1.24). Catalysed by quinate/shikimate dehydrogenase (NAD+): BTI_4389.
Indoleglycerol phosphate <=> Indole. Indoleglycerol phosphate <=> Indole + D-Glyceraldehyde 3-phosphate (R02340, EC 4.2.1.20). Catalysed by tryptophan synthase alpha chain: trpA; tryptophan synthase beta chain: trpB.
Indole => L-Tryptophan. L-Serine + Indole <=> L-Tryptophan + H2O (R00674, EC 4.2.1.20). Catalysed by tryptophan synthase alpha chain: trpA; tryptophan synthase beta chain: trpB.
L-Phenylalanine <=> Phenylpyruvate. L-Phenylalanine + H2O + NAD+ <=> Phenylpyruvate + Ammonia + NADH + H+ (R00688, EC 1.4.1.20). Catalysed by phenylalanine dehydrogenase: BTI_5242.
L-Phenylalanine => L-Tyrosine. Tetrahydrobiopterin + L-Phenylalanine + Oxygen <=> Dihydrobiopterin + L-Tyrosine + H2O (R01795, EC 1.14.16.1). Catalysed by phenylalanine-4-hydroxylase: phhA (BTI_135).
3-(4-Hydroxyphenyl)pyruvate <=> L-Tyrosine. L-Tyrosine + H2O + NAD+ <=> 3-(4-Hydroxyphenyl)pyruvate + Ammonia + NADH + H+ (R09830, EC 1.4.1.20). Catalysed by phenylalanine dehydrogenase: BTI_5242.
Quinate <=> 3-Dehydroquinate. Quinate + NAD+ <=> 3-Dehydroquinate + NADH + H+ (R01872, EC 1.1.1.24). Catalysed by quinate/shikimate dehydrogenase (NAD+): BTI_4389.

## Modules complete in this genome
Shikimate pathway, phosphoenolpyruvate + erythrose-4P => chorismate (M00022)
Tryptophan biosynthesis, chorismate => tryptophan (M00023)
Phenylalanine biosynthesis, chorismate => phenylpyruvate => phenylalanine (M00024)
